Pathway: Nucleotide metabolism - Sphingobacterium cellulitidis
KEGG pathway scel01232
Organism: Sphingobacterium cellulitidis (Prokaryotes > Bacteria > Bacteroidota > Sphingobacterium)
Genes are placed on KEGG's reference pathway by orthology. The organism may not use every step.
Only part of this genome's gene assignments is listed here.
Class: Pathway map

[Reactions]
Xanthosine 5'-phosphate => GMP. ATP + Xanthosine 5'-phosphate + Ammonia <=> AMP + Diphosphate + GMP (R01230, EC 6.3.5.2). Catalysed by GMP synthase (glutamine-hydrolysing): guaA (ACF3OC_13065).
Xanthosine 5'-phosphate => GMP. ATP + Xanthosine 5'-phosphate + L-Glutamine + H2O <=> AMP + Diphosphate + GMP + L-Glutamate (R01231, EC 6.3.5.2). Catalysed by GMP synthase (glutamine-hydrolysing): guaA.
UMP <=> UDP. ATP + UMP <=> ADP + UDP (R00158, EC 2.7.4.22). Catalysed by uridylate kinase: pyrH (ACF3OC_02725).
dCTP => dUTP. dCTP + H2O <=> dUTP + Ammonia (R02325, EC 3.5.4.13). Catalysed by dCTP deaminase: dcd (ACF3OC_18350).
